One subsystem of Enterobacter-Hormaechei (paromita98/RECONSTRUCTION-OF-GENOME-SCALE-METABOLIC-MODEL), a genome-scale metabolic model of Enterobacter hormaechei: 31 reactions and 3 genes.

1. Succinyl-CoA:acetyl-CoA C-acyltransferase, EC 2.3.1.16
   CoA + 3-Oxoadipyl-CoA -> Acetyl-CoA + Succinyl-CoA  (cytosol)
   Genes: NZ_CP035385_1_2227437_2228636 or NZ_CP035385_1_3798799_3797633

2. acetyl-CoA:propanoyl-CoA 2-C-acetyltransferase, EC 2.3.1.16
   Acetyl-CoA + Propionyl-CoA <-> CoA + 2-Methylacetoacetyl-CoA  (cytosol)
   Genes: NZ_CP035385_1_2227437_2228636 or NZ_CP035385_1_3798799_3797633

3. (2S,3S)-3-hydroxy-2-methylbutanoyl-CoA:NAD+ oxidoreductase, EC 1.1.1.178
   NAD + 2-methyl-3-hydroxy-butyryl-CoA <-> H+ + NADH + 2-Methylacetoacetyl-CoA  (cytosol)

4. 3-hydroxy-2-methylbutyryl-CoA-dehydrogenase, EC 1.1.1.178
   NAD + 3-Hydroxy-2-methyl-butyryl-CoA <-> 2 H+ + NADH + 2-Methylacetoacetyl-CoA  (cytosol)

5. butanoyl-CoA:acetyl-CoA C-butanoyltransferase, EC 2.3.1.16, 2.3.1.9
   Acetyl-CoA + Butyryl-CoA <-> CoA + 3-Oxohexanoyl-CoA  (cytosol)
   Genes: NZ_CP035385_1_2227437_2228636 or NZ_CP035385_1_3798799_3797633

6. Octanoyl-CoA:acetyl-CoA C-acyltransferase, EC 2.3.1.16
   Acetyl-CoA + Octanoyl-CoA <-> CoA + 3-Oxodecanoyl-CoA  (cytosol)
   Genes: NZ_CP035385_1_2227437_2228636 or NZ_CP035385_1_3798799_3797633

7. myristoyl-CoA:acetylCoA C-myristoyltransferase, EC 2.3.1.16
   Acetyl-CoA + Myristoyl-CoA <-> CoA + 3-Oxopalmitoyl-CoA  (cytosol)
   Genes: NZ_CP035385_1_2227437_2228636 or NZ_CP035385_1_3798799_3797633

8. Decanoyl-CoA:acetyl-CoA C-acyltransferase, EC 2.3.1.16
   Acetyl-CoA + Decanoyl-CoA <-> CoA + 3-Oxododecanoyl-CoA  (cytosol)
   Genes: NZ_CP035385_1_2227437_2228636 or NZ_CP035385_1_3798799_3797633

9. Hexanoyl-CoA:acetyl-CoA C-acyltransferase, EC 2.3.1.16
   Acetyl-CoA + Hexanoyl-CoA <-> CoA + 3-Oxooctanoyl-CoA  (cytosol)
   Genes: NZ_CP035385_1_2227437_2228636 or NZ_CP035385_1_3798799_3797633

10. rxn03796, EC 2.3.1.16
   CoA + Benzoyl acetyl-CoA <-> H+ + Acetyl-CoA + Benzoyl-CoA  (cytosol)
   Genes: NZ_CP035385_1_2227437_2228636 or NZ_CP035385_1_3798799_3797633

11. Acyl-CoA:acetyl-CoA C-acyltransferase, EC 2.3.1.16
   Acetyl-CoA + Acyl-CoA <-> CoA + 3-Oxoacyl-CoA  (cytosol)
   Genes: NZ_CP035385_1_2227437_2228636 or NZ_CP035385_1_3798799_3797633

12. Lauroyl-CoA:acetyl-CoA C-acyltransferase, EC 2.3.1.16
   Acetyl-CoA + Lauroyl-CoA <-> CoA + 3-Oxotetradecanoyl-CoA  (cytosol)
   Genes: NZ_CP035385_1_2227437_2228636 or NZ_CP035385_1_3798799_3797633

13. rxn07681, EC 2.3.1.16
   Acetyl-CoA + OPC6-CoA <-> CoA + 3-Oxo-OPC8-CoA  (cytosol)
   Genes: NZ_CP035385_1_2227437_2228636 or NZ_CP035385_1_3798799_3797633

14. rxn07685, EC 2.3.1.16
   Acetyl-CoA + OPC4-CoA <-> CoA + 3-Oxo-OPC6-CoA  (cytosol)
   Genes: NZ_CP035385_1_2227437_2228636 or NZ_CP035385_1_3798799_3797633

15. rxn07689, EC 2.3.1.16
   Acetyl-CoA + (+)-7-Isojasmonic acid CoA <-> CoA + 3-Oxo-OPC4-CoA  (cytosol)
   Genes: NZ_CP035385_1_2227437_2228636 or NZ_CP035385_1_3798799_3797633

16. rxn07727, EC 2.3.1.16
   Acetyl-CoA + (4Z,7Z,10Z,13Z,16Z,19Z)-Docosahexaenoyl-CoA <-> CoA + (6Z,9Z,12Z,15Z,18Z,21Z)-3-Oxotetracosahexa-6,9,12,15,18,21-enoyl-CoA  (cytosol)
   Genes: NZ_CP035385_1_2227437_2228636 or NZ_CP035385_1_3798799_3797633

17. rxn07743, EC 2.3.1.16
   Acetyl-CoA + (4Z,7Z,10Z,13Z,16Z)-Docosapentaenoyl-CoA <-> CoA + (6Z,9Z,12Z,15Z,18Z)-3-Oxotetracosapenta-6,9,12,15,18-enoyl-CoA  (cytosol)
   Genes: NZ_CP035385_1_2227437_2228636 or NZ_CP035385_1_3798799_3797633

18. 7-methyl-3-oxo-6-octenoyl-CoA:acetyl-CoA C-acyltransferase, EC 2.3.1.16
   CoA + 7-Methyl-3-oxo-6-octenoyl-CoA <-> Acetyl-CoA + 5-Methylhex-4-enoyl-CoA  (cytosol)
   Genes: NZ_CP035385_1_2227437_2228636 or NZ_CP035385_1_3798799_3797633

19. 3-methylcrotonyl-CoA:acetyl-CoA C-acyltransferase, EC 2.3.1.16
   CoA + 5-Methyl-3-oxo-4-hexenoyl-CoA <-> H+ + Acetyl-CoA + Dimethylacryloyl-CoA  (cytosol)
   Genes: NZ_CP035385_1_2227437_2228636 or NZ_CP035385_1_3798799_3797633

20. L-Leucine:2-oxoglutarate aminotransferase, EC 2.6.1.42
   2-Oxoglutarate + L-Leucine <-> L-Glutamate + 4MOP  (cytosol)

21. L-Valine:2-oxoglutarate aminotransferase, EC 2.6.1.42
   2-Oxoglutarate + L-Valine <-> L-Glutamate + 3-Methyl-2-oxobutanoate  (cytosol)

22. L-Isoleucine:2-oxoglutarate aminotransferase, EC 2.6.1.42
   2-Oxoglutarate + L-Isoleucine <-> L-Glutamate + 3MOP  (cytosol)

23. (S)-3-methyl-2-oxopentanoate:NAD+ 2-oxidoreductase (CoA-methylbutanoylating), EC 1.2.1.25
   NAD + CoA + 3MOP -> CO2 + NADH + 2-Methylbutyryl-CoA  (cytosol)
   Genes: NZ_CP035385_1_1326557_1327753

24. 3-methyl-2-oxobutanoate:NAD+ oxidoreductase (CoA-mehtylpropanoylating), EC 1.2.1.25
   NAD + CoA + 3-Methyl-2-oxobutanoate -> CO2 + NADH + Isobutyryl-CoA  (cytosol)
   Genes: NZ_CP035385_1_1326557_1327753

25. 4-methyl-2-oxopentanoate:NAD+ oxidoreductase (CoA-mehtylpropanoylating), EC 1.2.1.25
   NAD + CoA + 4MOP -> CO2 + NADH + Isovaleryl-CoA  (cytosol)
   Genes: NZ_CP035385_1_1326557_1327753

26. (S)-3-Hydroxybutanoyl-CoA hydro-lyase, EC 4.2.1.150
   (S)-3-Hydroxybutyryl-CoA <-> H2O + Crotonyl-CoA  (cytosol)

27. (3R)-3-Hydroxybutanoyl-CoA hydro-lyase, EC 4.2.1.150
   (R)-3-Hydroxybutanoyl-CoA <-> H2O + Crotonyl-CoA  (cytosol)

28. rxn03874, EC 4.2.1.150
   H2O + H+ + Crotonyl-CoA <-> 3-Hydroxybutanoyl-CoA  (cytosol)

29. 2-methyl-branched-chain-acyl-CoA:NAD+ 2-oxidoreductase, EC 1.3.8.5, 1.3.1.52
   H+ + NADH + Tiglyl-CoA -> NAD + 2-Methylbutyryl-CoA  (cytosol)

30. acetyl-CoA C-acyltransferase, putative / 3-ketoacyl-CoA thiolase, putative, EC 2.3.1.16
   CoA + 3alpha,7alpha-Dihydroxy-5beta-24-oxocholestanoyl-CoA -> Propionyl-CoA + Chenodeoxyglycocholoyl-CoA  (cytosol)
   Genes: NZ_CP035385_1_2227437_2228636 or NZ_CP035385_1_3798799_3797633

31. 3-ketoacyl-CoA thiolase, EC 2.3.1.16
   CoA + 3-Oxostearoyl-CoA -> H+ + Acetyl-CoA + Palmitoyl-CoA  (cytosol)
   Genes: NZ_CP035385_1_2227437_2228636 or NZ_CP035385_1_3798799_3797633

Genes: NZ_CP035385_1_2227437_2228636, NZ_CP035385_1_3798799_3797633, NZ_CP035385_1_1326557_1327753

Subsystem: L-isoleucine degradation I